Peptidoglycan biosynthesis in Microcystis aeruginosa FACHB-905 = DIANCHI905
Subsystem of Microcystis_aeruginosa_DIANCHI905_net_KBase_model (jackmeersman/ComputationalBiologyResearch), a genome-scale metabolic model of Microcystis aeruginosa FACHB-905 = DIANCHI905. It holds 7 reactions and 5 genes.
The model file names no subsystems; reactions are grouped by the subsystem or pathway that their identifiers have in BiGG, VMH, KEGG or MetaCyc, so a group may be only a fragment of its pathway.

- ATP + L-Lysine + UDP-N-acetylmuramoyl-L-alanyl-D-glutamate <-> ADP + Phosphate + H+ + UDP-N-acetylmuramoyl-L-alanyl-D-glutamyl-L-lysine in the cytosol_0. UDP N acetylmuramoyl L alanyl D glutamate L lysine gamma ligase ADP forming (EC 6.3.2.7), encoded by kb|g.25797.CDS.92.
- H2O + Bactoprenyl diphosphate -> Phosphate + 2 H+ + Undecaprenylphosphate in the cytosol_0. Undecaprenyl-diphosphate phosphohydrolase (EC 3.6.1.27), encoded by kb|g.25797.CDS.1874.
- Undecaprenylphosphate + UDPMurAc(oyl-L-Ala-D-gamma-Glu-L-Lys-D-Ala-D-Ala) <-> UMP + MurAc(oyl-L-Ala-D-gamma-Glu-L-Lys-D-Ala-D-Ala)-diphospho- undecaprenol in the cytosol_0. UDPMurAcoyl L Ala D gamma Glu L Lys D Ala D Ala undecaprenyl phosphate phospho N acetylmuramoyl pentapeptide transferase (EC 2.7.8.13), encoded by kb|g.25797.CDS.3793.
- Undecaprenylphosphate + UDP-N-acetylmuramoyl-L-alanyl-D-glutamyl-6-carboxy-L-lysyl-D-alanyl- D-alanine <-> UMP + Undecaprenyl-diphospho-N-acetylmuramoyl-L-alanyl-D-glutamyl-meso-2-6-diaminopimeloyl-D-alanyl-D-alanine in the cytosol_0. UDP N acetylmuramoyl L alanyl gamma D glutamyl meso 2 6 diaminopimeloyl D alanyl D alanine undecaprenyl phosphate phospho N acetylmuramoyl pentapeptide transferase (EC 2.7.8.13), encoded by kb|g.25797.CDS.3793.
- UDP-N-acetylglucosamine + Undecaprenyl-diphospho-N-acetylmuramoyl-L-alanyl-D-glutamyl-meso-2-6-diaminopimeloyl-D-alanyl-D-alanine <-> UDP + Undecaprenyl-diphospho-N-acetylmuramoyl--N-acetylglucosamine-L-ala-D-glu-meso-2-6-diaminopimeloyl-D-ala-D-ala in the cytosol_0. UDP N acetyl D glucosamine undecaprenyl diphospho N acetylmuramoyl L alanyl gamma D glutamyl meso 2 6 diaminopimeloyl D alanyl D alanine 4 beta N acetylglucosaminlytransferase (EC 2.4.1.227), encoded by kb|g.25797.CDS.489.
- UDP-N-acetylglucosamine + MurAc(oyl-L-Ala-D-gamma-Glu-L-Lys-D-Ala-D-Ala)-diphospho- undecaprenol <-> UDP + Undecaprenyl-diphospho-N-acetylmuramoyl-(N-acetylglucosamine)-L-alanyl-gamma-D-glutamyl-L-lysyl-D-alanyl-D-alanine in the cytosol_0. UDP N acetyl D glucosamine N acetyl alpha D muramyloyl L Ala gamma D Glu L Lys D Ala D Ala diphosphoundecaprenol 4 beta N acetylglucosaminlytransferase (EC 2.4.1.227), encoded by kb|g.25797.CDS.489.
- ATP + NH3 + Undecaprenyl-diphospho-N-acetylmuramoyl-(N-acetylglucosamine)-L-alanyl-gamma-D-glutamyl-L-lysyl-D-alanyl-D-alanine -> ADP + Phosphate + H+ + Undecaprenyl-diphospho-N-acetylmuramoyl-(N-acetylglucosamine)-L-alanyl-D-isoglutaminyl-L-lysyl-D-alanyl-D-alanine in the cytosol_0. Undecaprenyl diphospho N acetylmuramoyl N acetylglucosamine L alanyl gamma D glutamyl L lysyl D alanyl D alanine ammonia ligase ADP forming (EC 6.3.5.-), encoded by kb|g.25797.CDS.4243.